A KEGG organism pathway
Organism: Pseudomonas chlororaphis subsp. piscium (Prokaryotes > Bacteria > other Gammaproteobacteria > Pseudomonas)
Projected from a reference pathway through KEGG orthologs, so not all of it need apply to this organism.
Only part of this genome's gene assignments is listed here.

## Reaction sequence 1
1. L-Glutamate => gamma-L-Glutamyl-L-cysteine. ATP + L-Glutamate + L-Cysteine <=> ADP + Orthophosphate + gamma-L-Glutamyl-L-cysteine (R00894, EC 6.3.2.2). Catalysed by glutamate---cysteine ligase: C4K32_0290.
2. gamma-L-Glutamyl-L-cysteine => Glutathione. ATP + gamma-L-Glutamyl-L-cysteine + Glycine <=> ADP + Orthophosphate + Glutathione (R00497, EC 6.3.2.3). Catalysed by glutathione synthase: C4K32_5908.

## Further reactions
5-Oxoproline => L-Glutamate. ATP + 5-Oxoproline + 2 H2O <=> ADP + Orthophosphate + L-Glutamate (R00251, EC 3.5.2.9). Catalysed by 5-oxoprolinase (ATP-hydrolysing) subunit B: C4K32_1576; 5-oxoprolinase (ATP-hydrolysing) subunit C: C4K32_1577.
NADPH + Glutathione disulfide => NADP+ + Glutathione. 2 Glutathione + NADP+ <=> Glutathione disulfide + NADPH + H+ (R00115, EC 1.8.1.7). Catalysed by glutathione reductase (NADPH): C4K32_3475.
Glutathione => Glutathione disulfide. Hydrogen peroxide + 2 Glutathione <=> Glutathione disulfide + 2 H2O (R00274, EC 1.11.1.9). Catalysed by glutathione peroxidase: C4K32_1023, C4K32_4405, C4K32_4599.
Glutathione => Cys-Gly + L-Glutamate. Glutathione + H2O <=> Cys-Gly + L-Glutamate (R00494, EC 3.4.19.13). Catalysed by gamma-glutamyltranspeptidase / glutathione hydrolase: C4K32_3110.
Cys-Gly => Glycine + L-Cysteine. Cys-Gly + H2O <=> L-Cysteine + Glycine (R00899, EC 3.4.11.1, 3.4.11.2). Catalysed by leucyl aminopeptidase: C4K32_1135; aminopeptidase N: C4K32_2821.
Glutathione + L-Amino acid => (5-L-Glutamyl)-L-amino acid + Cys-Gly. Glutathione + L-Amino acid <=> Cys-Gly + (5-L-Glutamyl)-L-amino acid (R01262, EC 2.3.2.2). Catalysed by gamma-glutamyltranspeptidase / glutathione hydrolase: C4K32_3110.
R-S-Glutathione => R-S-Cysteinylglycine + L-Glutamate. R-S-Glutathione + H2O <=> R-S-Cysteinylglycine + L-Glutamate (R03916, EC 2.3.2.2). Catalysed by gamma-glutamyltranspeptidase / glutathione hydrolase: C4K32_3110.
R-S-Cysteinylglycine => S-Substituted L-cysteine + Glycine. R-S-Cysteinylglycine + H2O <=> S-Substituted L-cysteine + Glycine (R04951, EC 3.4.11.1, 3.4.11.2). Catalysed by leucyl aminopeptidase: C4K32_1135; aminopeptidase N: C4K32_2821.
Glutathione <=> Cys-Gly + 5-Oxoproline (R11861, EC 4.3.2.7). Catalysed by glutathione-specific gamma-glutamylcyclotransferase: C4K32_6043.
NADP+ => NADPH. Isocitrate + NADP+ <=> 2-Oxoglutarate + CO2 + NADPH + H+ (R00267, EC 1.1.1.42). Catalysed by isocitrate dehydrogenase: C4K32_3974, C4K32_3976.
NADP+ => NADPH. 6-Phospho-D-gluconate + NADP+ <=> D-Ribulose 5-phosphate + CO2 + NADPH + H+ (R01528, EC 1.1.1.44). Catalysed by 6-phosphogluconate dehydrogenase: C4K32_2975.
NADP+ => NADPH. 6-Phospho-D-gluconate + NADP+ <=> 6-Phospho-2-dehydro-D-gluconate + NADPH + H+ (R02034, EC 1.1.1.43). Catalysed by phosphogluconate 2-dehydrogenase: C4K32_3427.
NADP+ => NADPH. beta-D-Glucose 6-phosphate + NADP+ <=> D-Glucono-1,5-lactone 6-phosphate + NADPH + H+ (R02736, EC 1.1.1.363, 1.1.1.49). Catalysed by glucose-6-phosphate 1-dehydrogenase: C4K32_4796.
L-Ornithine => Putrescine. L-Ornithine <=> Putrescine + CO2 (R00670, EC 4.1.1.17). Catalysed by ornithine decarboxylase: C4K32_0945.

Name of this pathway: Glutathione metabolism - Pseudomonas chlororaphis subsp. piscium
KEGG pathway pchp00480
Class: Metabolism > Metabolism of other amino acids

## Modules complete in this genome
Glutathione biosynthesis, glutamate => glutathione (M00118)
